Transport, periplasmatic in Escherichia coli IAI39 (part 4 of 5)
Subsystem of AGORA2 Escherichia coli IAI39, a genome-scale metabolic model of Escherichia coli IAI39, version 2.01. It holds 1164 reactions.

696. Glucuronate transport in via proton symport Ketoprofen Glucuronide, periplasmatic
   H+ [periplasm] + Ketoprofen Glucuronide [periplasm] → H+ [cytosol] + Ketoprofen Glucuronide [cytosol]

697. beta-glucuronidase reaction product export Ketoprofen (2-(3-Benzoylphenyl)Propionic Acid), periplasmatic
   Ketoprofen (2-(3-Benzoylphenyl)Propionic Acid) [cytosol] → Ketoprofen (2-(3-Benzoylphenyl)Propionic Acid) [periplasm]

698. Ketoprofen (2-(3-Benzoylphenyl)Propionic Acid) diffusion extracellular to periplasm
   Ketoprofen (2-(3-Benzoylphenyl)Propionic Acid) [extracellular space] ⇌ Ketoprofen (2-(3-Benzoylphenyl)Propionic Acid) [periplasm]

699. potassium diffusion extracellular to periplasm
   potassium [extracellular space] ⇌ potassium [periplasm]

700. potassium transport via uniport reversible (facilitated diffusion), periplasmatic
   potassium [periplasm] ⇌ potassium [cytosol]

701. potassium proton antiporter irreversible, periplasmatic
   H+ [periplasm] + potassium [cytosol] → H+ [cytosol] + potassium [periplasm]

702. Lactulose diffusion extracellular to periplasm
   Lactulose [extracellular space] ⇌ Lactulose [periplasm]

703. Lactulose transport via proton symport, periplasmatic
   H+ [periplasm] + Lactulose [periplasm] ⇌ H+ [cytosol] + Lactulose [cytosol]

704. D-lactate diffusion extracellular to periplasm
   D-lactate [extracellular space] ⇌ D-lactate [periplasm]

705. D-Lactate Transport via Proton Symport, periplasmatic
   H+ [periplasm] + D-lactate [periplasm] ⇌ H+ [cytosol] + D-lactate [cytosol]

706. L-lactate diffusion extracellular to periplasm
   L-lactate [extracellular space] ⇌ L-lactate [periplasm]

707. L-Lactate Reversible Transport via Proton Symport, periplasmatic
   H+ [periplasm] + L-lactate [periplasm] ⇌ H+ [cytosol] + L-lactate [cytosol]

708. Lactose diffusion extracellular to periplasm
   Lactose [extracellular space] ⇌ Lactose [periplasm]

709. lactose transport via ABC system (import), periplasmatic
   ATP [cytosol] + H2O [cytosol] + Lactose [periplasm] → ADP [cytosol] + H+ [cytosol] + Lactose [cytosol] + phosphate [cytosol]

710. Lactose transport via proton symport, periplasmatic
   H+ [periplasm] + Lactose [periplasm] ⇌ H+ [cytosol] + Lactose [cytosol]

711. L-cysteate(1-) diffusion extracellular to periplasm
   L-cysteate(1-) [extracellular space] ⇌ L-cysteate(1-) [periplasm]

712. L-cysteate transport via ABC system, periplasmatic
   L-cysteate(1-) [periplasm] + ATP [cytosol] + H2O [cytosol] → L-cysteate(1-) [cytosol] + ADP [cytosol] + H+ [cytosol] + phosphate [cytosol]

713. L-leucine diffusion extracellular to periplasm
   L-leucine [extracellular space] ⇌ L-leucine [periplasm]

714. L-leucine transport via ABC system, periplasmatic
   ATP [cytosol] + H2O [cytosol] + L-leucine [periplasm] → ADP [cytosol] + H+ [cytosol] + L-leucine [cytosol] + phosphate [cytosol]

715. L-leucine reversible transport via proton symport, periplasmatic
   H+ [periplasm] + L-leucine [periplasm] ⇌ H+ [cytosol] + L-leucine [cytosol]

716. Transport of L-Leucine via Sodium Symport, periplasmatic
   L-leucine [periplasm] + Sodium [periplasm] → L-leucine [cytosol] + Sodium [cytosol]

717. beta-glucuronidase reaction product export Losartan-E3174/ losartan-M6, periplasmatic
   Losartan-E3174/ losartan-M6 [cytosol] → Losartan-E3174/ losartan-M6 [periplasm]

718. Losartan-E3174/ losartan-M6 diffusion extracellular to periplasm
   Losartan-E3174/ losartan-M6 [extracellular space] ⇌ Losartan-E3174/ losartan-M6 [periplasm]

719. Losartan-N1-glucuronide diffusion extracellular to periplasm
   Losartan-N1-glucuronide [extracellular space] ⇌ Losartan-N1-glucuronide [periplasm]

720. Glucuronate transport in via proton symport Losartan-N1-glucuronide, periplasmatic
   H+ [periplasm] + Losartan-N1-glucuronide [periplasm] → H+ [cytosol] + Losartan-N1-glucuronide [cytosol]

721. Losartan-M4 (glucuronide derivative) diffusion extracellular to periplasm
   Losartan-M4 (glucuronide derivative) [extracellular space] ⇌ Losartan-M4 (glucuronide derivative) [periplasm]

722. Glucuronate transport in via proton symport Losartan-M4 (glucuronide derivative), periplasmatic
   H+ [periplasm] + Losartan-M4 (glucuronide derivative) [periplasm] → H+ [cytosol] + Losartan-M4 (glucuronide derivative) [cytosol]

723. Losartan-N2-glucuronide / Losartan-M7 diffusion extracellular to periplasm
   Losartan-N2-glucuronide / Losartan-M7 [extracellular space] ⇌ Losartan-N2-glucuronide / Losartan-M7 [periplasm]

724. Glucuronate transport in via proton symport Losartan-N2-glucuronide / Losartan-M7, periplasmatic
   H+ [periplasm] + Losartan-N2-glucuronide / Losartan-M7 [periplasm] → H+ [cytosol] + Losartan-N2-glucuronide / Losartan-M7 [cytosol]

725. beta-glucuronidase reaction product export Losartan, periplasmatic
   Losartan [cytosol] → Losartan [periplasm]

726. Losartan diffusion extracellular to periplasm
   Losartan [extracellular space] ⇌ Losartan [periplasm]

727. Glycodeoxycholic Acid diffusion extracellular to periplasm
   Glycodeoxycholic Acid [extracellular space] ⇌ Glycodeoxycholic Acid [periplasm]

728. Maltohexaose diffusion extracellular to periplasm
   Maltohexaose [extracellular space] ⇌ Maltohexaose [periplasm]

729. maltohexaose transport via ABC system, periplasmatic
   ATP [cytosol] + H2O [cytosol] + Maltohexaose [periplasm] → ADP [cytosol] + H+ [cytosol] + Maltohexaose [cytosol] + phosphate [cytosol]

730. maltotriose diffusion extracellular to periplasm
   maltotriose [extracellular space] ⇌ maltotriose [periplasm]

731. Maltotriose transport via ABC system, periplasmatic, EC 3.6.3
   ATP [cytosol] + H2O [cytosol] + maltotriose [periplasm] → ADP [cytosol] + H+ [cytosol] + maltotriose [cytosol] + phosphate [cytosol]

732. Maltose diffusion extracellular to periplasm
   Maltose [extracellular space] ⇌ Maltose [periplasm]

733. maltose transport via ABC system, periplasmatic, EC 3.6.3.19
   ATP [cytosol] + H2O [cytosol] + Maltose [periplasm] → ADP [cytosol] + H+ [cytosol] + Maltose [cytosol] + phosphate [cytosol]

734. maltose transport via PEP:Pyr PTS, periplasmatic
   Maltose [periplasm] + Phosphoenolpyruvate [cytosol] → Maltose 6-phosphate [cytosol] + Pyruvate [cytosol]

735. (S)-malate(2-) diffusion extracellular to periplasm
   L-malate [extracellular space] ⇌ L-malate [periplasm]

736. na1[c]/malate symporter, periplasmatic
   L-malate [periplasm] + Sodium [periplasm] ⇌ L-malate [cytosol] + Sodium [cytosol]

737. L-malate reversible transport via proton symport, periplasmatic
   H+ [periplasm] + L-malate [periplasm] ⇌ H+ [cytosol] + L-malate [cytosol]

738. Malate transport via proton symport (2 H), periplasmatic
   2 H+ [periplasm] + L-malate [periplasm] → 2 H+ [cytosol] + L-malate [cytosol]

739. D-Mannose 6-phosphate diffusion extracellular to periplasm
   D-Mannose 6-phosphate [extracellular space] ⇌ D-Mannose 6-phosphate [periplasm]

740. Mannose-6-phosphate transport via phosphate antiport, periplasmatic
   D-Mannose 6-phosphate [periplasm] + 2 phosphate [cytosol] → D-Mannose 6-phosphate [cytosol] + 2 phosphate [periplasm]

741. mannotriose (beta-1,4) diffusion extracellular to periplasm
   mannotriose (beta-1,4) [extracellular space] ⇌ mannotriose (beta-1,4) [periplasm]

742. mannotriose transport via ABC transporter, periplasmatic
   ATP [cytosol] + H2O [cytosol] + mannotriose (beta-1,4) [periplasm] → ADP [cytosol] + H+ [cytosol] + mannotriose (beta-1,4) [cytosol] + phosphate [cytosol]

743. D-Mannose diffusion extracellular to periplasm
   D-Mannose [extracellular space] ⇌ D-Mannose [periplasm]

744. mannose transport via ABC transporter, periplasmatic
   ATP [cytosol] + H2O [cytosol] + D-Mannose [periplasm] → ADP [cytosol] + H+ [cytosol] + D-Mannose [cytosol] + phosphate [cytosol]

745. D-mannose transport via PEP:Pyr PTS, periplasmatic
   D-Mannose [periplasm] + Phosphoenolpyruvate [cytosol] → D-Mannose 6-phosphate [cytosol] + Pyruvate [cytosol]

746. Midazolam-Glucuronide diffusion extracellular to periplasm
   Midazolam-Glucuronide [extracellular space] ⇌ Midazolam-Glucuronide [periplasm]

747. Glucuronate transport in via proton symport Midazolam-glucuronide, periplasmatic
   H+ [periplasm] + Midazolam-Glucuronide [periplasm] → H+ [cytosol] + Midazolam-Glucuronide [cytosol]

748. Midazolam Glucuronide diffusion extracellular to periplasm
   Midazolam Glucuronide [extracellular space] ⇌ Midazolam Glucuronide [periplasm]

749. Glucuronate transport in via proton symport Midazolam Glucuronide, periplasmatic
   H+ [periplasm] + Midazolam Glucuronide [periplasm] → H+ [cytosol] + Midazolam Glucuronide [cytosol]

750. beta-glucuronidase reaction product export Midazolam, periplasmatic
   Midazolam [cytosol] → Midazolam [periplasm]

751. Midazolam diffusion extracellular to periplasm
   Midazolam [extracellular space] ⇌ Midazolam [periplasm]

752. Melibiose diffusion extracellular to periplasm
   Melibiose [extracellular space] ⇌ Melibiose [periplasm]

753. Melibiose transport in via symport, reversible, periplasmatic
   H+ [periplasm] + Melibiose [periplasm] ⇌ H+ [cytosol] + Melibiose [cytosol]

754. methanol diffusion extracellular to periplasm
   methanol [extracellular space] ⇌ methanol [periplasm]

755. Methanol Diffusion, periplasmatic
   methanol [periplasm] ⇌ methanol [cytosol]

756. L-methionyl-L-alanine diffusion extracellular to periplasm
   L-methionyl-L-alanine [extracellular space] ⇌ L-methionyl-L-alanine [periplasm]

757. L-methionyl-L-alanine transport via ABC system, periplasmatic
   ATP [cytosol] + H2O [cytosol] + L-methionyl-L-alanine [periplasm] → ADP [cytosol] + H+ [cytosol] + L-methionyl-L-alanine [cytosol] + phosphate [cytosol]

758. L-methionine-R-sulfoxide diffusion extracellular to periplasm
   L-methionine-R-sulfoxide [extracellular space] ⇌ L-methionine-R-sulfoxide [periplasm]

759. L-methionine R-oxide transport via ABC system, periplasmatic
   ATP [cytosol] + H2O [cytosol] + L-methionine-R-sulfoxide [periplasm] → ADP [cytosol] + H+ [cytosol] + L-methionine-R-sulfoxide [cytosol] + phosphate [cytosol]

760. L-Methionine Sulfoxide diffusion extracellular to periplasm
   L-Methionine Sulfoxide [extracellular space] ⇌ L-Methionine Sulfoxide [periplasm]

761. L-methionine S-oxide transport via ABC system, periplasmatic
   ATP [cytosol] + H2O [cytosol] + L-Methionine Sulfoxide [periplasm] → ADP [cytosol] + H+ [cytosol] + L-Methionine Sulfoxide [cytosol] + phosphate [cytosol]

762. D-Methionine diffusion extracellular to periplasm
   D-Methionine [extracellular space] ⇌ D-Methionine [periplasm]

763. D-methionine transport via ABC system, periplasmatic
   ATP [cytosol] + H2O [cytosol] + D-Methionine [periplasm] → ADP [cytosol] + H+ [cytosol] + D-Methionine [cytosol] + phosphate [cytosol]

764. L-methionine diffusion extracellular to periplasm
   L-methionine [extracellular space] ⇌ L-methionine [periplasm]

765. L-methionine transport via ABC system, periplasmatic
   ATP [cytosol] + H2O [cytosol] + L-methionine [periplasm] → ADP [cytosol] + H+ [cytosol] + L-methionine [cytosol] + phosphate [cytosol]

766. magnesium diffusion extracellular to periplasm
   magnesium [extracellular space] ⇌ magnesium [periplasm]

767. magnesium transport via ABC system, periplasmatic
   ATP [cytosol] + H2O [cytosol] + magnesium [periplasm] → ADP [cytosol] + H+ [cytosol] + magnesium [cytosol] + phosphate [cytosol]

768. magnesium transport in/out via permease (no H+), periplasmatic
   magnesium [cytosol] ⇌ magnesium [periplasm]

769. Misonidazole Glucuronide diffusion extracellular to periplasm
   Misonidazole Glucuronide [extracellular space] ⇌ Misonidazole Glucuronide [periplasm]

770. Glucuronate transport in via proton symport Misonidazole Glucuronide, periplasmatic
   H+ [periplasm] + Misonidazole Glucuronide [periplasm] → H+ [cytosol] + Misonidazole Glucuronide [cytosol]

771. beta-glucuronidase reaction product export Misonidazole, periplasmatic
   Misonidazole [cytosol] → Misonidazole [periplasm]

772. Misonidazole diffusion extracellular to periplasm
   Misonidazole [extracellular space] ⇌ Misonidazole [periplasm]

773. Menaquinone Secretion/ Uptake (Menaquinone 8), periplasmatic
   Menaquinone 8 [cytosol] ⇌ Menaquinone 8 [periplasm]

774. Menaquinone 8 diffusion extracellular to periplasm
   Menaquinone 8 [extracellular space] ⇌ Menaquinone 8 [periplasm]

775. Mn2+ diffusion extracellular to periplasm
   Mn2+ [extracellular space] ⇌ Mn2+ [periplasm]

776. manganese transport via ABC system, periplasmatic
   ATP [cytosol] + H2O [cytosol] + Mn2+ [periplasm] → ADP [cytosol] + H+ [cytosol] + Mn2+ [cytosol] + phosphate [cytosol]

777. manganese transport in via proton symport, periplasmatic
   H+ [periplasm] + Mn2+ [periplasm] → H+ [cytosol] + Mn2+ [cytosol]

778. D-Mannitol diffusion extracellular to periplasm
   D-Mannitol [extracellular space] ⇌ D-Mannitol [periplasm]

779. mannitol transport via PEP:Pyr PTS, periplasmatic
   D-Mannitol [periplasm] + Phosphoenolpyruvate [cytosol] → D-Mannitol 1-phosphate [cytosol] + Pyruvate [cytosol]

780. 3-(n-Morpholino)Propanesulfonic Acid diffusion extracellular to periplasm
   3-(n-Morpholino)Propanesulfonic Acid [extracellular space] ⇌ 3-(n-Morpholino)Propanesulfonic Acid [periplasm]

781. MOPS transport via ABC system, periplasmatic
   ATP [cytosol] + H2O [cytosol] + 3-(n-Morpholino)Propanesulfonic Acid [periplasm] → ADP [cytosol] + H+ [cytosol] + 3-(n-Morpholino)Propanesulfonic Acid [cytosol] + phosphate [cytosol]

782. Menaquinone 7 secretion, periplasmatic
   Menaquinone 7 [cytosol] → Menaquinone 7 [periplasm]

783. Menaquinone 7 diffusion extracellular to periplasm
   Menaquinone 7 [extracellular space] ⇌ Menaquinone 7 [periplasm]

784. Morphine 3-Glucuronide diffusion extracellular to periplasm
   Morphine 3-Glucuronide [extracellular space] ⇌ Morphine 3-Glucuronide [periplasm]

785. Glucuronate transport in via proton symport Morphine 3-Glucuronide, periplasmatic
   H+ [periplasm] + Morphine 3-Glucuronide [periplasm] → H+ [cytosol] + Morphine 3-Glucuronide [cytosol]

786. Morphine 6-Glucuronide diffusion extracellular to periplasm
   Morphine 6-Glucuronide [extracellular space] ⇌ Morphine 6-Glucuronide [periplasm]

787. Glucuronate transport in via proton symport Morphine 6-Glucuronide, periplasmatic
   H+ [periplasm] + Morphine 6-Glucuronide [periplasm] → H+ [cytosol] + Morphine 6-Glucuronide [cytosol]

788. beta-glucuronidase reaction product export Morphine, periplasmatic
   Morphine [cytosol] → Morphine [periplasm]

789. Morphine diffusion extracellular to periplasm
   Morphine [extracellular space] ⇌ Morphine [periplasm]

790. methanesulfonate diffusion extracellular to periplasm
   methanesulfonate [extracellular space] ⇌ methanesulfonate [periplasm]

791. methanesulfonate transport via ABC system (periplasm), periplasmatic
   ATP [cytosol] + H2O [cytosol] + methanesulfonate [periplasm] → ADP [cytosol] + H+ [cytosol] + methanesulfonate [cytosol] + phosphate [cytosol]

792. Transport of Thf, Extracellular , periplasmatic
   5-Methyltetrahydrofolate [cytosol] → 5-Methyltetrahydrofolate [periplasm]

793. Metronidazole Beta-D-Glucuronide diffusion extracellular to periplasm
   Metronidazole Beta-D-Glucuronide [extracellular space] ⇌ Metronidazole Beta-D-Glucuronide [periplasm]

794. Glucuronate transport in via proton symport Metronidazole Beta-D-Glucuronide, periplasmatic
   H+ [periplasm] + Metronidazole Beta-D-Glucuronide [periplasm] → H+ [cytosol] + Metronidazole Beta-D-Glucuronide [cytosol]

795. beta-glucuronidase reaction product export Metronidazole, periplasmatic
   Metronidazole [cytosol] → Metronidazole [periplasm]

796. Metronidazole diffusion extracellular to periplasm
   Metronidazole [extracellular space] ⇌ Metronidazole [periplasm]

797. Sodium diffusion extracellular to periplasm
   Sodium [extracellular space] ⇌ Sodium [periplasm]

798. Nicotinic acid transport by proton symport reversible, periplasmatic
   H+ [cytosol] + Nicotinate [cytosol] ⇌ H+ [periplasm] + Nicotinate [periplasm]

799. Nicotinate diffusion extracellular to periplasm
   Nicotinate [extracellular space] ⇌ Nicotinate [periplasm]

800. sodium transport out via proton antiport, periplasmatic
   H+ [periplasm] + Sodium [cytosol] → H+ [cytosol] + Sodium [periplasm]

801. Nicotinamide transport by proton symport reversible, periplasmatic
   H+ [cytosol] + Nicotinamide [cytosol] ⇌ H+ [periplasm] + Nicotinamide [periplasm]

802. Nicotinamide diffusion extracellular to periplasm
   Nicotinamide [extracellular space] ⇌ Nicotinamide [periplasm]

803. Nitrosochloramphenicol diffusion extracellular to periplasm
   Nitrosochloramphenicol [extracellular space] ⇌ Nitrosochloramphenicol [periplasm]

804. Transport of Ammonium ion, periplasmatic
   Ammonium [periplasm] ⇌ Ammonium [cytosol]

805. Ammonium diffusion extracellular to periplasm
   Ammonium [extracellular space] ⇌ Ammonium [periplasm]

806. NMN diffusion extracellular to periplasm
   NMN [extracellular space] ⇌ NMN [periplasm]

807. NMN permease, periplasmatic
   NMN [periplasm] → NMN [cytosol]

808. Nitrite diffusion extracellular to periplasm
   Nitrite [extracellular space] ⇌ Nitrite [periplasm]

809. nitrite transport in via proton symport, irreversible, periplasmatic
   H+ [periplasm] + Nitrite [periplasm] → H+ [cytosol] + Nitrite [cytosol]

810. nitrate transport in via nitrite antiport, periplasmatic
   Nitrite [cytosol] + Nitrate [periplasm] → Nitrite [periplasm] + Nitrate [cytosol]

811. Nitrate diffusion extracellular to periplasm
   Nitrate [extracellular space] ⇌ Nitrate [periplasm]

812. nitrate transport via ABC system, periplasmatic, EC 3.6.3.26
   ATP [cytosol] + H2O [cytosol] + Nitrate [periplasm] → ADP [cytosol] + H+ [cytosol] + Nitrate [cytosol] + phosphate [cytosol]

813. nitrate transport in via proton symport, periplasmatic
   H+ [periplasm] + Nitrate [periplasm] → H+ [cytosol] + Nitrate [cytosol]

814. Nisoldipine (M5) Glucuronide diffusion extracellular to periplasm
   Nisoldipine (M5) Glucuronide [extracellular space] ⇌ Nisoldipine (M5) Glucuronide [periplasm]

815. Glucuronate transport in via proton symport Nisoldipine (M5) Glucuronide, periplasmatic
   H+ [periplasm] + Nisoldipine (M5) Glucuronide [periplasm] → H+ [cytosol] + Nisoldipine (M5) Glucuronide [cytosol]

816. beta-glucuronidase reaction product export Nisoldipine (M5), periplasmatic
   Nisoldipine (M5) [cytosol] → Nisoldipine (M5) [periplasm]

817. Nisoldipine (M5) diffusion extracellular to periplasm
   Nisoldipine (M5) [extracellular space] ⇌ Nisoldipine (M5) [periplasm]

818. Norverapamil Glucuronide diffusion extracellular to periplasm
   Norverapamil Glucuronide [extracellular space] ⇌ Norverapamil Glucuronide [periplasm]

819. Glucuronate transport in via proton symport Norverapamil Glucuronide, periplasmatic
   H+ [periplasm] + Norverapamil Glucuronide [periplasm] → H+ [cytosol] + Norverapamil Glucuronide [cytosol]

820. Norverapamil diffusion extracellular to periplasm
   Norverapamil [extracellular space] ⇌ Norverapamil [periplasm]

821. Nitrazepam, Benzalin, Neozepam diffusion extracellular to periplasm
   Nitrazepam, Benzalin, Neozepam [extracellular space] ⇌ Nitrazepam, Benzalin, Neozepam [periplasm]

822. N-Hydroxylated Phenacetin Glucuronide diffusion extracellular to periplasm
   N-Hydroxylated Phenacetin Glucuronide [extracellular space] ⇌ N-Hydroxylated Phenacetin Glucuronide [periplasm]

823. Glucuronate transport in via proton symport N-Hydroxylated Phenacetin Glucuronide, periplasmatic
   N-Hydroxylated Phenacetin Glucuronide [periplasm] + H+ [periplasm] → N-Hydroxylated Phenacetin Glucuronide [cytosol] + H+ [cytosol]

824. beta-glucuronidase reaction product export N-Hydroxylated Phenacetin, periplasmatic
   N-Hydroxylated Phenacetin [cytosol] → N-Hydroxylated Phenacetin [periplasm]

825. N-Hydroxylated Phenacetin diffusion extracellular to periplasm
   N-Hydroxylated Phenacetin [extracellular space] ⇌ N-Hydroxylated Phenacetin [periplasm]

826. O2 transport in via diffusion, periplasmatic
   O2 [periplasm] → O2 [cytosol]

827. O2 diffusion extracellular to periplasm
   O2 [extracellular space] ⇌ O2 [periplasm]

828. octadecanoate (n-C18:0) diffusion extracellular to periplasm
   octadecanoate (n-C18:0) [extracellular space] ⇌ octadecanoate (n-C18:0) [periplasm]

829. Octadecanoate transport via proton symport, periplasmatic
   H+ [periplasm] + octadecanoate (n-C18:0) [periplasm] → H+ [cytosol] + octadecanoate (n-C18:0) [cytosol]

830. O-Desmethylepigalantamine Glucuronide diffusion extracellular to periplasm
   O-Desmethylepigalantamine Glucuronide [extracellular space] ⇌ O-Desmethylepigalantamine Glucuronide [periplasm]

831. Glucuronate transport in via proton symport O-Desmethylepigalantamine Glucuronide, periplasmatic
   H+ [periplasm] + O-Desmethylepigalantamine Glucuronide [periplasm] → H+ [cytosol] + O-Desmethylepigalantamine Glucuronide [cytosol]

832. beta-glucuronidase reaction product export O-Desmethylepigalantamine, periplasmatic
   O-Desmethylepigalantamine [cytosol] → O-Desmethylepigalantamine [periplasm]

833. O-Desmethylepigalantamine diffusion extracellular to periplasm
   O-Desmethylepigalantamine [extracellular space] ⇌ O-Desmethylepigalantamine [periplasm]

834. O-Desmethylgalantamine Glucuronide diffusion extracellular to periplasm
   O-Desmethylgalantamine Glucuronide [extracellular space] ⇌ O-Desmethylgalantamine Glucuronide [periplasm]

835. Glucuronate transport in via proton symport O-Desmethylgalantamine Glucuronide, periplasmatic
   H+ [periplasm] + O-Desmethylgalantamine Glucuronide [periplasm] → H+ [cytosol] + O-Desmethylgalantamine Glucuronide [cytosol]

836. beta-glucuronidase reaction product export O-Desmethylgalantamine, periplasmatic
   O-Desmethylgalantamine [cytosol] → O-Desmethylgalantamine [periplasm]

837. O-Desmethylgalantamine diffusion extracellular to periplasm
   O-Desmethylgalantamine [extracellular space] ⇌ O-Desmethylgalantamine [periplasm]

838. Etravarine Monohydroxylated Glucuronide (M7) diffusion extracellular to periplasm
   Etravarine Monohydroxylated Glucuronide (M7) [extracellular space] ⇌ Etravarine Monohydroxylated Glucuronide (M7) [periplasm]

839. Glucuronate transport in via proton symport Etravarine Monohydroxylated Glucuronide (M7), periplasmatic
   H+ [periplasm] + Etravarine Monohydroxylated Glucuronide (M7) [periplasm] → H+ [cytosol] + Etravarine Monohydroxylated Glucuronide (M7) [cytosol]

840. beta-glucuronidase reaction product export Etravarine Monohydroxylated (M1  M2  M3), periplasmatic
   Etravarine Monohydroxylated (M1, M2, M3) [cytosol] → Etravarine Monohydroxylated (M1, M2, M3) [periplasm]

841. Etravarine Monohydroxylated (M1, M2, M3) diffusion extracellular to periplasm
   Etravarine Monohydroxylated (M1, M2, M3) [extracellular space] ⇌ Etravarine Monohydroxylated (M1, M2, M3) [periplasm]

842. Phenobarbital O-Glucuronide diffusion extracellular to periplasm
   Phenobarbital O-Glucuronide [extracellular space] ⇌ Phenobarbital O-Glucuronide [periplasm]

843. Glucuronate transport in via proton symport Phenobarbital O-Glucuronide, periplasmatic
   H+ [periplasm] + Phenobarbital O-Glucuronide [periplasm] → H+ [cytosol] + Phenobarbital O-Glucuronide [cytosol]

844. beta-glucuronidase reaction product export P-Hydroxyphenobarbital, periplasmatic
   P-Hydroxyphenobarbital [cytosol] → P-Hydroxyphenobarbital [periplasm]

845. P-Hydroxyphenobarbital diffusion extracellular to periplasm
   P-Hydroxyphenobarbital [extracellular space] ⇌ P-Hydroxyphenobarbital [periplasm]

846. phenylacetate diffusion extracellular to periplasm
   phenylacetate [extracellular space] ⇌ phenylacetate [periplasm]

847. phenylacetate transport in via proton symporter, periplasmatic
   H+ [periplasm] + phenylacetate [periplasm] ⇌ H+ [cytosol] + phenylacetate [cytosol]

848. Lead diffusion extracellular to periplasm
   Lead [extracellular space] ⇌ Lead [periplasm]

849. Lead (Pb+2) ABC transporter, periplasmatic
   ATP [cytosol] + H2O [cytosol] + Lead [cytosol] → ADP [cytosol] + H+ [cytosol] + Lead [periplasm] + phosphate [cytosol]

850. p-Cresol diffusion extracellular to periplasm
   p-Cresol [extracellular space] ⇌ p-Cresol [periplasm]

851. p-cresol transport via proton symport, periplasmatic
   H+ [periplasm] + p-Cresol [periplasm] ⇌ H+ [cytosol] + p-Cresol [cytosol]

852. Protoheme diffusion extracellular to periplasm
   Protoheme [extracellular space] ⇌ Protoheme [periplasm]

853. Heme transport via ABC system, periplasmatic
   ATP [cytosol] + H2O [cytosol] + Protoheme [periplasm] → ADP [cytosol] + H+ [cytosol] + Protoheme [cytosol] + phosphate [cytosol]

854. L-phenylalanine diffusion extracellular to periplasm
   L-phenylalanine [extracellular space] ⇌ L-phenylalanine [periplasm]

855. L-phenylalanine transport via proton symport, periplasmatic
   H+ [periplasm] + L-phenylalanine [periplasm] → H+ [cytosol] + L-phenylalanine [cytosol]

856. Transport of L-Phenylalanine  via Diffusion, periplasmatic
   L-phenylalanine [periplasm] ⇌ L-phenylalanine [cytosol]

857. 3-(3-Hydroxyphenyl)Propionate Glucuronide diffusion extracellular to periplasm
   3-(3-Hydroxyphenyl)Propionate Glucuronide [extracellular space] ⇌ 3-(3-Hydroxyphenyl)Propionate Glucuronide [periplasm]

858. Glucuronate transport in via proton symport 3-(3-Hydroxyphenyl)Propionate Glucuronide, periplasmatic
   H+ [periplasm] + 3-(3-Hydroxyphenyl)Propionate Glucuronide [periplasm] → H+ [cytosol] + 3-(3-Hydroxyphenyl)Propionate Glucuronide [cytosol]

859. beta-glucuronidase reaction product export 3-(3-hydroxyphenyl)propionate, periplasmatic
   p-hydroxyphenylpropionic acid [cytosol] → p-hydroxyphenylpropionic acid [periplasm]

860. p-hydroxyphenylpropionic acid diffusion extracellular to periplasm
   p-hydroxyphenylpropionic acid [extracellular space] ⇌ p-hydroxyphenylpropionic acid [periplasm]

861. Phenacetin Glucuronide diffusion extracellular to periplasm
   Phenacetin Glucuronide [extracellular space] ⇌ Phenacetin Glucuronide [periplasm]

862. Glucuronate transport in via proton symport Phenacetin Glucuronide, periplasmatic
   H+ [periplasm] + Phenacetin Glucuronide [periplasm] → H+ [cytosol] + Phenacetin Glucuronide [cytosol]

863. Pimelate diffusion extracellular to periplasm
   Pimelate [extracellular space] ⇌ Pimelate [periplasm]

864. pimelate transport via diffusion, reversible, periplasmatic
   Pimelate [periplasm] ⇌ Pimelate [cytosol]

865. phosphate transport via ABC system, periplasmatic
   ATP [cytosol] + H2O [cytosol] + phosphate [periplasm] → ADP [cytosol] + H+ [cytosol] + 2 phosphate [cytosol]

866. PIt6b irreversible, periplasmatic
   H+ [periplasm] + phosphate [periplasm] → H+ [cytosol] + phosphate [cytosol]

867. PIt7ir, periplasmatic
   3 Sodium [periplasm] + phosphate [periplasm] → 3 Sodium [cytosol] + phosphate [cytosol]

868. hydrogenphosphate diffusion extracellular to periplasm
   phosphate [extracellular space] ⇌ phosphate [periplasm]

869. (R)-Pantothenate diffusion extracellular to periplasm
   (R)-Pantothenate [extracellular space] ⇌ (R)-Pantothenate [periplasm]

870. Pantothenate sodium symporter, periplasmatic
   Sodium [periplasm] + (R)-Pantothenate [periplasm] → Sodium [cytosol] + (R)-Pantothenate [cytosol]

871. Propionate transport via proton symport reversible, periplasmatic
   H+ [cytosol] + Propionate [cytosol] ⇌ H+ [periplasm] + Propionate [periplasm]

872. propionate diffusion extracellular to periplasm
   Propionate [extracellular space] ⇌ Propionate [periplasm]

873. Diphosphate exporter, periplasmatic
   Diphosphate [cytosol] → Diphosphate [periplasm]

874. Diphosphate diffusion extracellular to periplasm
   Diphosphate [extracellular space] ⇌ Diphosphate [periplasm]

875. Phenylpropanoate diffusion extracellular to periplasm
   Phenylpropanoate [extracellular space] ⇌ Phenylpropanoate [periplasm]

876. 3-phenylpropionate transport via proton symport, reversible, periplasmatic
   H+ [periplasm] + Phenylpropanoate [periplasm] ⇌ H+ [cytosol] + Phenylpropanoate [cytosol]

877. Probenecid Acyl Beta-D-Glucuronide diffusion extracellular to periplasm
   Probenecid Acyl Beta-D-Glucuronide [extracellular space] ⇌ Probenecid Acyl Beta-D-Glucuronide [periplasm]

878. Glucuronate transport in via proton symport Probenecid Acyl Beta-D-Glucuronide, periplasmatic
   H+ [periplasm] + Probenecid Acyl Beta-D-Glucuronide [periplasm] → H+ [cytosol] + Probenecid Acyl Beta-D-Glucuronide [cytosol]

879. beta-glucuronidase reaction product export Probenecid, periplasmatic
   Probenecid [cytosol] → Probenecid [periplasm]

880. Probenecid diffusion extracellular to periplasm
   Probenecid [extracellular space] ⇌ Probenecid [periplasm]

881. Prontosil Glucuronide diffusion extracellular to periplasm
   Prontosil Glucuronide [extracellular space] ⇌ Prontosil Glucuronide [periplasm]

882. Glucuronate transport in via proton symport Prontosil Glucuronide, periplasmatic
   H+ [periplasm] + Prontosil Glucuronide [periplasm] → H+ [cytosol] + Prontosil Glucuronide [cytosol]

883. beta-glucuronidase reaction product export Prontosil, periplasmatic
   Prontosil [cytosol] → Prontosil [periplasm]

884. Prontosil diffusion extracellular to periplasm
   Prontosil [extracellular space] ⇌ Prontosil [periplasm]

885. Propranolol Glucuronide diffusion extracellular to periplasm
   Propranolol Glucuronide [extracellular space] ⇌ Propranolol Glucuronide [periplasm]

886. Glucuronate transport in via proton symport Propranolol Glucuronide, periplasmatic
   H+ [periplasm] + Propranolol Glucuronide [periplasm] → H+ [cytosol] + Propranolol Glucuronide [cytosol]

887. beta-glucuronidase reaction product export Propranolol, periplasmatic
   Propranolol [cytosol] → Propranolol [periplasm]

888. Propranolol diffusion extracellular to periplasm
   Propranolol [extracellular space] ⇌ Propranolol [periplasm]

889. L-proline diffusion extracellular to periplasm
   L-proline [extracellular space] ⇌ L-proline [periplasm]

890. Transport of Proline via Pat4, periplasmatic
   L-proline [periplasm] ⇌ L-proline [cytosol]

891. L-proline transport via ABC system, periplasmatic
   ATP [cytosol] + H2O [cytosol] + L-proline [periplasm] → ADP [cytosol] + H+ [cytosol] + phosphate [cytosol] + L-proline [cytosol]

892. L proline transport in via proton symport, periplasmatic
   H+ [periplasm] + L-proline [periplasm] → H+ [cytosol] + L-proline [cytosol]

893. Na+/Proline-L Symporter, periplasmatic
   Sodium [periplasm] + L-proline [periplasm] → Sodium [cytosol] + L-proline [cytosol]

894. Paroxetine Mii Glucuronide diffusion extracellular to periplasm
   Paroxetine Mii Glucuronide [extracellular space] ⇌ Paroxetine Mii Glucuronide [periplasm]

895. Glucuronate transport in via proton symport Paroxetine Mii Glucuronide, periplasmatic
   H+ [periplasm] + Paroxetine Mii Glucuronide [periplasm] → H+ [cytosol] + Paroxetine Mii Glucuronide [cytosol]

896. beta-glucuronidase reaction product export Paroxetine Mii, periplasmatic
   Paroxetine Mii [cytosol] → Paroxetine Mii [periplasm]

897. Paroxetine Mii diffusion extracellular to periplasm
   Paroxetine Mii [extracellular space] ⇌ Paroxetine Mii [periplasm]

898. Paroxetine Mi Glucuronide diffusion extracellular to periplasm
   Paroxetine Mi Glucuronide [extracellular space] ⇌ Paroxetine Mi Glucuronide [periplasm]

899. Glucuronate transport in via proton symport Paroxetine Mi Glucuronide, periplasmatic
   H+ [periplasm] + Paroxetine Mi Glucuronide [periplasm] → H+ [cytosol] + Paroxetine Mi Glucuronide [cytosol]

900. beta-glucuronidase reaction product export Paroxetine Mi, periplasmatic
   Paroxetine Mi [cytosol] → Paroxetine Mi [periplasm]

901. Paroxetine Mi diffusion extracellular to periplasm
   Paroxetine Mi [extracellular space] ⇌ Paroxetine Mi [periplasm]

902. pitavastatin-glucuronide diffusion extracellular to periplasm
   pitavastatin-glucuronide [extracellular space] ⇌ pitavastatin-glucuronide [periplasm]

903. Glucuronate transport in via proton symport pitavastatin-glucuronide, periplasmatic
   H+ [periplasm] + pitavastatin-glucuronide [periplasm] → H+ [cytosol] + pitavastatin-glucuronide [cytosol]

904. beta-glucuronidase reaction product export pitavastatin, periplasmatic
   pitavastatin [cytosol] → pitavastatin [periplasm]

905. pitavastatin diffusion extracellular to periplasm
   pitavastatin [extracellular space] ⇌ pitavastatin [periplasm]

906. pravastatin glucuronide diffusion extracellular to periplasm
   pravastatin glucuronide [extracellular space] ⇌ pravastatin glucuronide [periplasm]

907. Glucuronate transport in via proton symport pravastatin glucuronide, periplasmatic
   H+ [periplasm] + pravastatin glucuronide [periplasm] → H+ [cytosol] + pravastatin glucuronide [cytosol]

908. beta-glucuronidase reaction product export pravastatin, periplasmatic
   pravastatin [cytosol] → pravastatin [periplasm]

909. pravastatin diffusion extracellular to periplasm
   pravastatin [extracellular space] ⇌ pravastatin [periplasm]

910. Pyridoxamine diffusion extracellular to periplasm
   Pyridoxamine [extracellular space] ⇌ Pyridoxamine [periplasm]

911. Pyridoxamine transport via ECF transporter, periplasmatic
   ATP [cytosol] + H2O [cytosol] + Pyridoxamine [periplasm] → ADP [cytosol] + H+ [cytosol] + phosphate [cytosol] + Pyridoxamine [cytosol]

912. Pyridoxine diffusion extracellular to periplasm
   Pyridoxine [extracellular space] ⇌ Pyridoxine [periplasm]

913. Pyridoxine transport via ECF transporter, periplasmatic
   ATP [cytosol] + H2O [cytosol] + Pyridoxine [periplasm] → ADP [cytosol] + H+ [cytosol] + phosphate [cytosol] + Pyridoxine [cytosol]

914. Pyridoxal diffusion extracellular to periplasm
   Pyridoxal [extracellular space] ⇌ Pyridoxal [periplasm]

915. Pyridoxal transport via ECF transporter, periplasmatic
   ATP [cytosol] + H2O [cytosol] + Pyridoxal [periplasm] → ADP [cytosol] + H+ [cytosol] + phosphate [cytosol] + Pyridoxal [cytosol]

916. Lactam N-Glucuronide Of R406 diffusion extracellular to periplasm
   Lactam N-Glucuronide Of R406 [extracellular space] ⇌ Lactam N-Glucuronide Of R406 [periplasm]

917. Glucuronate transport in via proton symport Lactam N-Glucuronide Of R406, periplasmatic
   H+ [periplasm] + Lactam N-Glucuronide Of R406 [periplasm] → H+ [cytosol] + Lactam N-Glucuronide Of R406 [cytosol]

918. beta-glucuronidase reaction product export R406, periplasmatic
   R406 [cytosol] → R406 [periplasm]

919. R406 diffusion extracellular to periplasm
   R406 [extracellular space] ⇌ R406 [periplasm]

920. Glucuronide R529 diffusion extracellular to periplasm
   Glucuronide R529 [extracellular space] ⇌ Glucuronide R529 [periplasm]

921. Glucuronate transport in via proton symport Glucuronide R529, periplasmatic
   H+ [periplasm] + Glucuronide R529 [periplasm] → H+ [cytosol] + Glucuronide R529 [cytosol]

922. beta-glucuronidase reaction product export R529, periplasmatic
   R529 [cytosol] → R529 [periplasm]

923. R529 diffusion extracellular to periplasm
   R529 [extracellular space] ⇌ R529 [periplasm]

924. R788 (Fostamatinib) diffusion extracellular to periplasm
   R788 (Fostamatinib) [extracellular space] ⇌ R788 (Fostamatinib) [periplasm]

925. regorafenib-N-?î?Ö-glucuronide diffusion extracellular to periplasm
   regorafenib-N-ß-glucuronide [extracellular space] ⇌ regorafenib-N-ß-glucuronide [periplasm]

926. Glucuronate transport in via proton symport regorafenib-glucuronide, periplasmatic
   H+ [periplasm] + regorafenib-N-ß-glucuronide [periplasm] → H+ [cytosol] + regorafenib-N-ß-glucuronide [cytosol]

927. beta-glucuronidase reaction product export regorafenib, periplasmatic
   Regorafenib [cytosol] → Regorafenib [periplasm]

928. Regorafenib diffusion extracellular to periplasm
   Regorafenib [extracellular space] ⇌ Regorafenib [periplasm]

929. Repaglinide Acyl-Beta-D-Glucuronide diffusion extracellular to periplasm
   Repaglinide Acyl-Beta-D-Glucuronide [extracellular space] ⇌ Repaglinide Acyl-Beta-D-Glucuronide [periplasm]

930. Glucuronate transport in via proton symport Repaglinide Acyl-Beta-D-Glucuronide, periplasmatic
   H+ [periplasm] + Repaglinide Acyl-Beta-D-Glucuronide [periplasm] → H+ [cytosol] + Repaglinide Acyl-Beta-D-Glucuronide [cytosol]

931. beta-glucuronidase reaction product export Repaglinide, periplasmatic
   Repaglinide [cytosol] → Repaglinide [periplasm]

932. Repaglinide diffusion extracellular to periplasm
   Repaglinide [extracellular space] ⇌ Repaglinide [periplasm]

933. Riboflavin diffusion extracellular to periplasm
   Riboflavin [extracellular space] ⇌ Riboflavin [periplasm]

934. riboflavin transport in via proton symport reversible, periplasmatic
   H+ [periplasm] + Riboflavin [periplasm] ⇌ H+ [cytosol] + Riboflavin [cytosol]

935. D-ribose diffusion extracellular to periplasm
   D-ribose [extracellular space] ⇌ D-ribose [periplasm]

936. D-ribose transport via ABC system, periplasmatic, EC 3.6.3.17
   ATP [cytosol] + H2O [cytosol] + D-ribose [periplasm] → ADP [cytosol] + H+ [cytosol] + phosphate [cytosol] + D-ribose [cytosol]

937. D-ribose transport out via ABC system, periplasmatic
   ATP [cytosol] + H2O [cytosol] + D-ribose [cytosol] → ADP [cytosol] + H+ [cytosol] + phosphate [cytosol] + D-ribose [periplasm]

938. L-Rhamnose diffusion extracellular to periplasm
   L-Rhamnose [extracellular space] ⇌ L-Rhamnose [periplasm]

939. L-rhamnose transport via proton symport, periplasmatic
   H+ [periplasm] + L-Rhamnose [periplasm] ⇌ H+ [cytosol] + L-Rhamnose [cytosol]

940. SKF 104557 Carbamyl Glucuronide diffusion extracellular to periplasm
   SKF 104557 Carbamyl Glucuronide [extracellular space] ⇌ SKF 104557 Carbamyl Glucuronide [periplasm]

941. Glucuronate transport in via proton symport SKF 104557 Carbamyl Glucuronide, periplasmatic
   H+ [periplasm] + SKF 104557 Carbamyl Glucuronide [periplasm] → H+ [cytosol] + SKF 104557 Carbamyl Glucuronide [cytosol]